One subsystem of Lactobacillus paracasei NRIC 1917 (Tjmoutinho/Lactobacillus), a genome-scale metabolic model of Lacticaseibacillus paracasei NRIC 1917: 4 reactions and 3 genes.
The model file names no subsystems; reactions are grouped by the subsystem or pathway that their identifiers have in BiGG, VMH, KEGG or MetaCyc, so a group may be only a fragment of its pathway.

- Palmitoyl-CoA + Retinol <=> CoA + Retinol palmitate in the cytosol. Palmitoyl-CoA:retinol O-acyltransferase (EC 2.3.1.76), encoded by 1435039_._3_._peg_._1773.
- Retinol + Acyl-CoA <=> CoA + H+ + Retinyl ester in the cytosol. Acyl-CoA:retinol O-acyltransferase (EC 2.3.1.76), encoded by 1435039_._3_._peg_._1773.
- NAD + Retinol <=> NADH + H+ + Retinal in the cytosol. Retinol:NAD+ oxidoreductase (EC 1.1.1.1, 1.1.1.105), encoded by 1435039_._3_._peg_._2435 or 1435039_._3_._peg_._983.
- Palmitoyl-CoA + 11-cis-Retinol <=> CoA + 11-cis-Retinyl palmitate in the cytosol. Palmitoyl-CoA:retinol O-acyltransferase (EC 2.3.1.76), encoded by 1435039_._3_._peg_._1773.

Subsystem: Retinol metabolism